One subsystem of AGORA2 Streptococcus pneumoniae 7533 05, a genome-scale metabolic model of Streptococcus pneumoniae 7533 05, version 2.01: 157 reactions and 103 genes.

1. Demand for ATP, Cytosolic
   ATP + Water → ADP + proton + hydrogenphosphate  (cytosol)

2. DNA replication
   → DNA replication  (cytosol)
   Genes: CN20_RS13875 and CN20_RS07380 and CN20_RS07370 and CN20_RS13870 and CN20_RS11730 and CN20_RS07590 and CN20_RS11170 and CN20_RS08615 and CN20_RS11725 and unknown gene and CN20_RS06970 and CN20_RS09130 and CN20_RS11045 and CN20_RS07435 and CN20_RS08490 and CN20_RS08635 and CN20_RS07180 and unknown gene and CN20_RS08395 and CN20_RS09000 and unknown gene and CN20_RS09205 and CN20_RS10255

3. Protein biosynthesis
   → Protein biosynthesis  (cytosol)
   Genes: CN20_RS10250 and CN20_RS04625 and unknown gene and CN20_RS04665 and CN20_RS04680 and CN20_RS10675 and CN20_RS04695 and CN20_RS04650 and CN20_RS08590 and CN20_RS05455 and CN20_RS04690 and CN20_RS10650 and CN20_RS10815 and unknown gene and CN20_RS04630 and CN20_RS05030 and CN20_RS09350 and CN20_RS09380 and CN20_RS04635 and CN20_RS04745 and CN20_RS04615 and CN20_RS04640 and CN20_RS04705 and unknown gene and CN20_RS09955 and CN20_RS08580 and CN20_RS04655 and CN20_RS13680 and unknown gene and CN20_RS04670 and CN20_RS05585 and CN20_RS04735 and CN20_RS09415 and CN20_RS05025 and CN20_RS05560 and CN20_RS12555 and CN20_RS06230 and CN20_RS10265 and CN20_RS04675 and CN20_RS06400 and CN20_RS09960 and CN20_RS04725 and CN20_RS04645 and CN20_RS04610 and CN20_RS04620 and CN20_RS04730 and CN20_RS04910 and CN20_RS04685 and CN20_RS05570 and CN20_RS05565 and CN20_RS11165 and CN20_RS10260 and CN20_RS04905 and CN20_RS07015 and CN20_RS04660 and unknown genes and CN20_RS13230 and CN20_RS13800 and CN20_RS04700 and CN20_RS07300 and CN20_RS04835 and CN20_RS07085 and CN20_RS09550 and CN20_RS03980 and CN20_RS13060 and CN20_RS06170 and CN20_RS04710 and CN20_RS13730 and CN20_RS13020 and CN20_RS06735 and CN20_RS07880 and CN20_RS13160 and CN20_RS09685 and (CN20_RS07935 or CN20_RS13335 or CN20_RS12645) and CN20_RS06125 and CN20_RS07885

4. RNA transcription
   → RNA transcription  (cytosol)
   Genes: CN20_RS09045 and CN20_RS10345 and CN20_RS07040 and unknown gene and CN20_RS09135 and unknown gene and CN20_RS09040 and CN20_RS12410 and CN20_RS12795 and CN20_RS08400 and CN20_RS04740 and unknown gene and CN20_RS06050

Boundary reactions, cytosol, leaves the system: 5-deoxyribose; 5-Methylthio-D-ribose; Hydroquinone; Sodium; Ubiquinol-8; teichuronic acid (GlcA + GalNac, 45 repeating unit).

Boundary reactions, cytosol, both ways: 4,5-dihydroxy-2,3-pentanedione; Produced biomass; Peptidoglycan polymer (n-1 subunits).

Boundary reactions, extracellular space, both ways: meso-2,6-Diaminoheptanedioate; 4-Aminobenzoate; 4-Amino-5-hydroxymethyl-2-methylpyrimidine; 7-Aminoclonazepam; Tyr-194 of apo-glycogenin protein (primer for glycogen synthesis); Acetate; Acetaldehyde; N-acetyl-D-glucosamine; N-acetylneuraminate; Adenine; Adenosylcobalamin; L-alanine; L-alanyl-L-aspartate; L-alanyl-L-glutamine; L-alanyl-L-glutamate; L-alanylglycine; L-alanyl-L-histidine; L-alanyl-L-leucine; L-alanyl-L-threonine; 7-Amino Nitrozepam; L-arabinose; Arbutin; L-arginine; L-asparagine; L-aspartate; Biotin; calcium(2+); Cadmium; cellobiose; L-cysteinylglycine; Chloramphenicol; Chloride; Carbon dioxide; Co2+; Cu2+; L-cysteine; Clonazepam; Gemcitabine; 2,2-Difluorodeoxyuridine; Ethanol; formaldehyde; Fe2+; Fe3+; Folate; Formate; D-Fructose; D-Galactose; galactitol; D-Glucosamine; glycolaldehyde; D-glucose; D-glucuronate; L-glutamine; L-glutamate; Glycine; Glycyl-L-asparagine; Glycyl-L-aspartate; glycine betaine; Glycerol; Gly-Cys; Glycyl-L-glutamine; Glycyl-L-glutamate; glycogen, structure 2 (glycogenin-1,6-{7[1,4-Glc], 4[1,4-Glc]}); glycogen, structure 4 (glycogenin-1,6-{2[1,4-Glc], [1,4-Glc]}); glycogen, structure 5 (glycogenin-2[1,4-Glc]); Glycylleucine; Glycyl-L-methionine; Glycylphenylalanine; Glycylproline; Glycyl-L-tyrosine; proton; Water; Hydrogen sulfide; hyaluronan; hyaluronan degradation product 1; hyaluronan biosynthesis, precursor 1; Hg2+; L-histidine; L-isoleucine; Chicory inulin; potassium; Kestose (2 fru, 1 glc inulin-type fructo-oligosaccharide); Kestopentaose (4 fru, 1 glc inulin-type fructo-oligosaccharide); Kestotetraose (3 fru, 1 glc inulin-type fructo-oligosaccharide); L-lactate; Lactulose; Lactose; L-leucine; L-lysine; Maltose; Maltohexaose; maltotriose; D-Mannose; mannotriose (beta-1,4); D-Methionine; L-methionine; L-methionyl-L-alanine; L-methionine-R-sulfoxide; L-Methionine Sulfoxide; magnesium; Mn2+; D-Mannitol; Menaquinone 7; Sodium; Nicotinate; Nicotinamide; Nitrosochloramphenicol; Ammonium; NMN; Nitrate; Nitrazepam, Benzalin, Neozepam; O2; Ornithine; Lead; L-phenylalanine; Protoheme; hydrogenphosphate; (R)-Pantothenate; L-proline; Putrescine; Pyridoxine; Ubiquinone-8; Raffinose; Riboflavin; Salicin; D-glucitol; sulfate; Spermidine; Stachyose; Succinate; Sucrose; Thiamin; L-threonine; trimethylamine; Trimethylamine N-oxide; Trehalose; L-tryptophan; L-tyrosine; uracil; Urea; L-valine; Xanthine; aldehydo-D-xylose; Zinc.

Subsystem: Exchange/demand reaction